methylglyoxal degradation V in an organism or community that the file does not name
Subsystem of B_producta (DriesClose/Validation-PaRMMoSaHN), a genome-scale metabolic model of an organism or community that the file does not name. It holds 5 reactions and 3 genes.

- NADP + Lactaldehyde <-> H+ + NADPH + 2-Oxopropanal in the cytosol. lactaldehyde:NADP+ oxidoreductase (EC 1.1.1.283), encoded by OCPOBL_05505 or OCPOBL_23490.
- H2O + NAD + 2-Oxopropanal -> 2 H+ + Pyruvate + NADH in the cytosol. Pyruvaldehyde:NAD+ oxidoreductase (EC 1.2.1.22), encoded by OCPOBL_13455.
- H+ + NADPH + 2-Oxopropanal -> NADP + L-Lactaldehyde in the cytosol. (S)-Lactaldehyde:NADP+ oxidoreductase (EC 1.1.1.283), encoded by OCPOBL_05505 or OCPOBL_23490.
- H2O + NAD + L-Lactaldehyde -> 2 H+ + NADH + L-Lactate in the cytosol. (S)-lactaldehyde:NAD+ oxidoreductase (EC 1.2.1.21), encoded by OCPOBL_13455.
- NADP + D-Lactaldehyde <-> H+ + NADPH + 2-Oxopropanal in the cytosol. lactaldehyde:NADP+ oxidoreductase (EC 1.1.1.283), encoded by OCPOBL_05505 or OCPOBL_23490.

Genes: OCPOBL_13455, OCPOBL_05505, OCPOBL_23490